Purine metabolism in Neisseria bacilliformis
Subsystem of 267212.13 (emmamglass/ProbioticsAndWomensHealth), a genome-scale metabolic model of Neisseria bacilliformis. It holds 65 reactions and 65 genes.
The model file names no subsystems; reactions are grouped by the subsystem or pathway that their identifiers have in BiGG, VMH, KEGG or MetaCyc, so a group may be only a fragment of its pathway.
Gene identifiers with a prefix, such as nek:CGZ77_06855, appear to be sequence matches in KEGG and can belong to other species.

1. 3.6.4.9-RXN (rxn38233_c), EC 3.6.1.15, 3.6.1.3, 3.6.1.5
   H2O + ATP => Phosphate + ADP + H+  (cytosol)
   Genes: nek:CGZ77_06855 or nmj:NM96_03855 or dein:DAAJ005_10710

2. Adenylate Cyclase, Nucleus (rxn35429_c), EC 4.6.1.1
   ATP => cAMP + PPi + H+  (cytosol)
   Genes: pser:ABRG53_0221 or nek:CGZ77_04495 or sur:STAUR_0316 or lfs:HFV01_24045 or arp:NIES39_E02730 or oac:Oscil6304_5106 or metu:GNH96_15220

3. Guanylate Cyclase, Nucleus (rxn35443_c), EC 4.6.1.1, 4.6.1.2
   GTP => cGMP + PPi + H+  (cytosol)
   Genes: pser:ABRG53_0221 or nek:CGZ77_04495 or sur:STAUR_0316 or lfs:HFV01_24045 or arp:NIES39_E02730 or oac:Oscil6304_5106 or metu:GNH96_15220

4. Glutamine Ribosylpyrophosphate 5-Phosphate Amidotransferase (rxn28100_c), EC 2.4.2.14
   H2O + L-Glutamine + PRPP => 5-Phosphoribosylamine + PPi + L-Glutamate + H+  (cytosol)
   Genes: nek:CGZ77_07450 or thy:A3L12_03110

5. Phosphoribosylglycinamide Synthetase (rxn27916_c), EC 6.3.4.13
   ATP + Glycine + 5-Phosphoribosylamine => ADP + Phosphate + H+ + GAR  (cytosol)
   Genes: nek:CGZ77_10895

6. Phosphoribosylglycinamide Formyltransferase (rxn32750_c), EC 2.1.2.2
   10-Formyltetrahydrofolate + GAR <=> H+ + Tetrahydrofolate + N-Formyl-GAR  (cytosol)
   Genes: nek:CGZ77_10730

7. 10-Formyltetrahydrofolate:5'-phosphoribosyl-5-amino-4- (rxn27692_c), EC 2.1.2.3
   10-Formyltetrahydrofolate + AICAR <=> FAICAR + Tetrahydrofolate  (cytosol)
   Genes: nek:CGZ77_04545

8. IMP 1,2-hydrolase (decyclizing) (rxn30710_c), EC 2.1.2.3, 3.5.4.10
   FAICAR => H2O + IMP  (cytosol)
   Genes: nek:CGZ77_04545

9. 5'-AMP nucleotidase (rxn30907_c), EC 3.1.3.5, 3.1.3.99
   IMP + H2O <=> Inosine + Phosphate  (cytosol)
   Genes: nek:CGZ77_10445 or grc:GI584_21575 or bih:BIP78_1623 or gee:GM3708_2048

10. IMP dehydrogenase (rxn27944_c), EC 1.1.1.205
   H2O + NAD + IMP <=> NADH + H+ + XMP  (cytosol)
   Genes: nek:CGZ77_01055 or cag:Cagg_3391 or stq:Spith_1026

11. Xanthosine 5'-Phosphate Phosphohydrolase (rxn33762_c), EC 3.1.3.5
   XMP + H2O => Xanthosine + Phosphate  (cytosol)
   Genes: nek:CGZ77_10445 or grc:GI584_21575 or bih:BIP78_1623 or gee:GM3708_2048

12. Gmp Synthetase (rxn27919_c), EC 6.3.4.1, 6.3.5.2
   ATP + NH3 + XMP => PPi + AMP + 3 H+ + GMP  (cytosol)
   Genes: nmm:NMBM01240149_0271

13. 5'-AMP nucleotidase (rxn30908_c), EC 3.1.3.5
   GMP + H2O <=> Guanosine + Phosphate  (cytosol)
   Genes: nek:CGZ77_10445 or grc:GI584_21575 or bih:BIP78_1623 or gee:GM3708_2048

14. Guanylate Kinase (rxn32176_c), EC 2.7.4.8
   ATP + H+ + GMP <=> ADP + GDP  (cytosol)
   Genes: btg:BTB_502p06140 or nek:CGZ77_00925

15. GMP synthase (rxn38134_c), EC 6.3.5.2
   H2O + ATP + L-Glutamine + XMP => PPi + AMP + L-Glutamate + 3 H+ + GMP  (cytosol)
   Genes: nmm:NMBM01240149_0271

16. ADENYLOSUCCINATE-SYNTHASE-RXN (rxn27686_c), EC 6.3.4.4
   GTP + L-Aspartate + IMP => Phosphate + GDP + 2 H+ + Adenylosuccinate  (cytosol)
   Genes: nek:CGZ77_08750

17. 6-N-(1,2-dicarboxyethyl)AMP AMP-lyase (rxn27708_c), EC 4.3.2.2
   Adenylosuccinate <=> AMP + Fumarate  (cytosol)
   Genes: naq:D0T90_04355 or bhm:D558_2621

18. 6-N-(1,2-Dicarboxyethyl)Amp Amp-Lyase (rxn35698_c), EC 4.3.2.2
   SAICAR <=> Fumarate + AICAR  (cytosol)
   Genes: naq:D0T90_04355 or bhm:D558_2621

19. Phosphoribosylformylglycinamidine Synthase (rxn32174_c), EC 6.3.5.3
   H2O + ATP + L-Glutamine + N-Formyl-GAR => ADP + Phosphate + L-Glutamate + H+ + 5'-Phosphoribosylformylglycinamidine  (cytosol)
   Genes: nek:CGZ77_00410

20. Phosphoribosylformylglycinamidine Cyclo-Ligase (rxn32851_c), EC 6.3.3.1
   5'-Phosphoribosylformylglycinamidine + ATP <=> AIR + ADP + Phosphate + H+  (cytosol)
   Genes: nek:CGZ77_00610 or ruk:A4V00_16220

21. 5-Amino-1-(5-Phospho-D-Ribosyl)Imidazole:Carbon-Dioxide Ligase (Adp-Forming) (rxn05114_c), EC 6.3.4.18
   ATP + H2CO3 + AIR => 5-phosphoribosyl-5-carboxyaminoimidazole + ADP + Phosphate + 2 H+  (cytosol)
   Genes: nek:CGZ77_11040

22. 5'-Nucleotidase (rxn31973_c), EC 3.1.3.5
   H2O + AMP => Adenosine + Phosphate  (cytosol)
   Genes: nek:CGZ77_10445 or grc:GI584_21575 or bih:BIP78_1623 or gee:GM3708_2048

23. 2'-Deoxyadenosine 5'-monophosphate phosphohydrolase (rxn33474_c), EC 3.1.3.5
   dAMP + H2O => Deoxyadenosine + Phosphate  (cytosol)
   Genes: nek:CGZ77_10445 or grc:GI584_21575 or bih:BIP78_1623 or gee:GM3708_2048

24. APS:ATP adenylyltransferase (rxn35431_c), EC 2.7.7.53
   APS + ATP => Sulfate + AppppA + H+  (cytosol)
   Genes: pho:PH1001 or pfi:PFC_04760

25. P1,P4-Bis(5'-Adenosyl)-Tetraphosphate Adenylohydrolase (rxn00133_c), EC 3.6.1.17, 3.6.1.61
   H2O + AppppA <=> ATP + AMP + H+  (cytosol)
   Genes: ttn:TTX_1445

26. Bis(5'-Nucleosyl)-Tetraphosphatase (Symmetrical) (rxn35438_c), EC 3.6.1.41
   H2O + AppppA <=> 2 ADP  (cytosol)
   Genes: nek:CGZ77_11740

27. ADP:ATP adenylyltransferase (rxn35428_c), EC 2.7.7.53
   ATP + ADP => Phosphate + H+ + AppppA  (cytosol)
   Genes: pho:PH1001 or pfi:PFC_04760

28. Sulfate Adenylyltransferase (rxn33490_c), EC 2.7.7.4
   PPi + APS => ATP + Sulfate  (cytosol)
   Genes: sen:SACE_1473 or gao:A2G06_08380 or nel:NELON_09580 or sno:Snov_3279 or brk:CWS35_01960 or met:M446_5479 or sgd:ELQ87_09980 or naq:D0T90_07910 or rpe:RPE_1761

29. Amp Phosphoribohydrolase (rxn15018_c), EC 3.2.2.4
   H2O + AMP <=> Adenine + alpha-D-Ribose 5-phosphate  (cytosol)
   Genes: xpo:XPG1_2741

30. ADENPRIBOSYLTRAN-RXN (rxn38024_c), EC 2.4.2.7, 2.4.2.8
   PRPP + Adenine => PPi + AMP + H+  (cytosol)
   Genes: nel:NELON_08910 or syf:Synpcc7942_2454

31. GTP diphosphohydrolase (diphosphate-forming) (rxn33568_c), EC 3.6.1.19, 3.6.1.8
   H2O + GTP => PPi + 2 H+ + GMP  (cytosol)
   Genes: gct:GC56T3_0826 or nfv:FAH67_04720

32. Xmp:Pyrophosphate Phosphoribosyltransferase (rxn33365_c), EC 2.4.2.22, 2.4.2.8
   XAN + PRPP => PPi + H+ + XMP  (cytosol)
   Genes: smd:Smed_1386

33. Diphosphate 5-Phospho-Alpha-D-Ribosyltransferase (rxn32386_c), EC 2.4.2.22, 2.4.2.7, 2.4.2.8
   Guanine + PRPP => PPi + H+ + GMP  (cytosol)
   Genes: smd:Smed_1386 or nel:NELON_08910 or syf:Synpcc7942_2454

34. 2',3'-Cyclic GMP 3'-nucleotidohydrolase (rxn19339_c), EC 3.1.4.16
   2',3'-Cyclic GMP + H2O <=> Gp + H+  (cytosol)
   Genes: grc:GI584_21575 or gee:GM3708_2048

35. 3'-nucleotidase (GMP) (rxn17765_c), EC 3.1.3.6
   H2O + Gp => Phosphate + Guanosine  (cytosol)
   Genes: grc:GI584_21575 or gee:GM3708_2048

36. 2',3'-Cyclic AMP 3'-nucleotidohydrolase (rxn19338_c), EC 3.1.4.16
   2',3'-Cyclic AMP + H2O <=> 3'-AMP + H+  (cytosol)
   Genes: grc:GI584_21575 or gee:GM3708_2048

37. 3'-Adenosine monophosphate phosphohydrolase (rxn17763_c), EC 3.1.3.6
   H2O + 3'-AMP => Phosphate + Adenosine  (cytosol)
   Genes: grc:GI584_21575 or gee:GM3708_2048

38. Adenylylsulfate Kinase (rxn27688_c), EC 2.7.1.25
   ATP + APS <=> ADP + 3-phosphoadenylylsulfate + H+  (cytosol)
   Genes: sno:Snov_3279 or brk:CWS35_01960 or rpe:RPE_1761

39. 5-carboxyamino-1-(5-phospho-D-ribosyl)imidazole carboxymutase (rxn05115_c), EC 5.4.99.18
   5'-Phosphoribosyl-4-carboxy-5-aminoimidazole => H+ + 5-phosphoribosyl-5-carboxyaminoimidazole  (cytosol)
   Genes: ecor:SAMEA4412678_0091

40. 2'-Deoxyguanosine 5'-diphosphate:oxidized-thioredoxin (rxn30429_c), EC 1.17.4.1
   GDP + trdrd <=> H2O + dGDP + trdox  (cytosol)
   Genes: ecor:SAMEA4412678_2113 or nek:CGZ77_02250

41. Dgmp Phosphotransferase (rxn32939_c), EC 2.7.4.12, 2.7.4.8
   ATP + H+ + dGMP <=> dGDP + ADP  (cytosol)
   Genes: btg:BTB_502p06140 or nek:CGZ77_00925

42. Dgdp Phosphotransferase (rxn33383_c), EC 2.7.4.6
   ATP + dGDP <=> ADP + dGTP  (cytosol)
   Genes: nek:CGZ77_03710

43. 2'-Deoxyguanosine 5'-triphosphate diphosphohydrolase (rxn32974_c), EC 3.6.1.-, 3.6.1.19
   dGTP + H2O => PPi + 2 H+ + dGMP  (cytosol)
   Genes: gct:GC56T3_0826 or nfv:FAH67_04720

44. 2'-Deoxyguanosine 5'-monophosphate phosphohydrolase (rxn32378_c), EC 3.1.3.5
   dGMP + H2O => Deoxyguanosine + Phosphate  (cytosol)
   Genes: nek:CGZ77_10445 or grc:GI584_21575 or bih:BIP78_1623 or gee:GM3708_2048

45. ATP:deoxyguanosine 5'-phosphotransferase (rxn01444_c), EC 2.7.1.113
   ATP + Deoxyguanosine <=> ADP + H+ + dGMP  (cytosol)
   Genes: nek:CGZ77_10135

46. dGTP triphosphohydrolase (rxn01352_c), EC 3.1.5.1
   H2O + dGTP <=> Deoxyguanosine + H+ + Triphosphate  (cytosol)
   Genes: nek:CGZ77_07315

47. 2'-Deoxyadenosine 5'-diphosphate:oxidized-thioredoxin (rxn30428_c), EC 1.17.4.1
   ADP + trdrd <=> dADP + H2O + trdox  (cytosol)
   Genes: ecor:SAMEA4412678_2113 or nek:CGZ77_02250

48. Dadp Phosphotransferase (rxn31847_c), EC 2.7.4.6
   ATP + dADP <=> dATP + ADP  (cytosol)
   Genes: nek:CGZ77_03710

49. Atp:Damp Phosphotransferase (rxn32473_c), EC 2.7.4.11, 2.7.4.3
   ATP + H+ + dAMP <=> ADP + dADP  (cytosol)
   Genes: nek:CGZ77_06440

50. 1-(5'-Phosphoribosyl)-5-Amino-4-Imidazolecarboxamide:Pyrophosphate Phosphoribosyltransferase (rxn03039_c), EC 2.4.2.7
   5-Amino-4-imidazolecarboxyamide + PRPP => AICAR + PPi + H+  (cytosol)
   Genes: nel:NELON_08910 or syf:Synpcc7942_2454

51. Gtp Diphosphokinase (rxn33193_c), EC 2.7.6.5
   ATP + GTP <=> AMP + 2 H+ + Guanosine 5'-triphosphate,3'-diphosphate  (cytosol)
   Genes: nek:CGZ77_02140 or nek:CGZ77_00915

52. Guanosine-5'-Triphosphate,3'-Diphosphate Pyrophosphatase (rxn33412_c), EC 3.6.1.11, 3.6.1.40
   Guanosine 5'-triphosphate,3'-diphosphate + H2O => Guanosine 3',5'-bis(diphosphate) + Phosphate + H+  (cytosol)
   Genes: tav:G4V39_10830 or nek:CGZ77_07845 or tid:Thein_0147

53. Guanosine-3',5'-bis(diphosphate) 3'-pyrophosphohydrolase (rxn33062_c), EC 3.1.7.2
   H2O + Guanosine 3',5'-bis(diphosphate) => PPi + GDP  (cytosol)
   Genes: nek:CGZ77_00915

54. Phosphoribosylaminoimidazole-Succinocarboxamide Synthetase (rxn37546_c), EC 6.3.2.6
   ATP + L-Aspartate + 5'-Phosphoribosyl-4-carboxy-5-aminoimidazole => ADP + Phosphate + 2 H+ + SAICAR  (cytosol)
   Genes: nek:CGZ77_07605

55. Adp-Ribose Pyrophosphatase (rxn28560_c), EC 3.6.1.-, 3.6.1.13, 3.6.1.21
   ADPribose + H2O => AMP + 2 H+ + ribose-5-phosphate  (cytosol)
   Genes: nek:CGZ77_00565

56. P1,P4-Bis(5'-nucleosyl)-tetraphosphate nucleotidohydrolase (rxn02020_c), EC 3.6.1.17
   XppppX + H2O => H+ + XMP + XTP  (cytosol)
   Genes: ttn:TTX_1445

57. XTP pyrophosphohydrolase (rxn01962_c), EC 3.6.1.-, 3.6.1.19, 3.6.1.66
   XTP + H2O => PPi + 2 H+ + XMP  (cytosol)
   Genes: gct:GC56T3_0826 or nfv:FAH67_04720

58. Bis(5'-Nucleosyl)-Tetraphosphatase (Asymmetrical) (rxn32324_c), EC 3.6.1.17
   GppppG + H2O => GTP + H+ + GMP  (cytosol)
   Genes: ttn:TTX_1445

59. ATP:IDP phosphotransferase (rxn33573_c), EC 2.7.4.6
   ATP + IDP <=> ADP + ITP  (cytosol)
   Genes: nek:CGZ77_03710

60. Inosine 5'-triphosphate pyrophosphohydrolase (rxn32148_c), EC 3.6.1.-, 3.6.1.19, 3.6.1.8
   H2O + ITP => PPi + 2 H+ + IMP  (cytosol)
   Genes: gct:GC56T3_0826 or nfv:FAH67_04720

61. ATP:ADP phosphatransferase (rxn14393_c)
   =>
   Genes: nek:CGZ77_03710 Closed in the default model.

62. Gdp Phosphotransferase (rxn33024_c), EC 2.7.4.6
   ATP + GDP <=> ADP + GTP  (cytosol)
   Genes: nek:CGZ77_03710

63. Atp:Didp Phosphotransferase (rxn02517_c), EC 2.7.4.6
   dIDP + ATP <=> dITP + ADP  (cytosol)
   Genes: nek:CGZ77_03710

64. 2'-Deoxyinosine-5'-triphosphate pyrophosphohydrolase (rxn02518_c), EC 3.6.1.-, 3.6.1.19
   dITP + H2O => dIMP + PPi + 2 H+  (cytosol)
   Genes: gct:GC56T3_0826 or nfv:FAH67_04720

65. Adenylokinase (rxn27685_c), EC 2.7.4.3
   ATP + AMP + H+ <=> 2 ADP  (cytosol)
   Genes: nek:CGZ77_06440

Genes: nek:CGZ77_06855, nmj:NM96_03855, dein:DAAJ005_10710, nek:CGZ77_00610, ruk:A4V00_16220, tav:G4V39_10830, nek:CGZ77_07845, tid:Thein_0147, pser:ABRG53_0221, nek:CGZ77_04495, sur:STAUR_0316, lfs:HFV01_24045, arp:NIES39_E02730, oac:Oscil6304_5106, metu:GNH96_15220, nek:CGZ77_07450, thy:A3L12_03110, nek:CGZ77_10445, grc:GI584_21575, bih:BIP78_1623, gee:GM3708_2048, nek:CGZ77_10730, pho:PH1001, pfi:PFC_04760, sen:SACE_1473, gao:A2G06_08380, nel:NELON_09580, sno:Snov_3279, brk:CWS35_01960, met:M446_5479, sgd:ELQ87_09980, naq:D0T90_07910, rpe:RPE_1761, xpo:XPG1_2741, btg:BTB_502p06140, nek:CGZ77_00925, gct:GC56T3_0826, nfv:FAH67_04720, smd:Smed_1386, nel:NELON_08910, syf:Synpcc7942_2454, nek:CGZ77_04545, nmm:NMBM01240149_0271, nek:CGZ77_10895, nek:CGZ77_11040, naq:D0T90_04355, bhm:D558_2621, ecor:SAMEA4412678_0091, nek:CGZ77_01055, cag:Cagg_3391, stq:Spith_1026, ecor:SAMEA4412678_2113, nek:CGZ77_02250, nek:CGZ77_02140, nek:CGZ77_00915, nek:CGZ77_07605, nek:CGZ77_00565, ttn:TTX_1445, nek:CGZ77_11740, nek:CGZ77_00410, nek:CGZ77_10135, nek:CGZ77_03710, nek:CGZ77_06440, nek:CGZ77_07315, nek:CGZ77_08750